Glutamate metabolism in Streptococcus mutans NFSM1
Subsystem of AGORA2 Streptococcus mutans NFSM1, a genome-scale metabolic model of Streptococcus mutans NFSM1, version 2.01. It holds 6 reactions and 11 genes.

- D-Glutamate ⇌ 5-Oxo-D-proline + H2O in the cytosol. D-Glutamate hydro-lyase (cyclizing), encoded by SMU68_RS05980 or WP_002271971.1.
- D-Glutamate ⇌ L-glutamate in the cytosol. glutamate racemase (EC 5.1.1.3), encoded by (SMU68_RS08905 or racE [WP_002264058.1]) or I6L88_RS05240 [WP_002261952.1].
- ATP + L-glutamate + H+ ⇌ ADP + L-Glutamyl 1-phosphate in the cytosol. ATP:L-glutamate 1-phosphotransferase, encoded by SMU68_RS03545 or WP_002285429.1.
- ATP + L-glutamate + Ammonium → ADP + L-glutamine + H+ + phosphate in the cytosol. Glutamine Synthetase (EC 6.3.1.2), encoded by SMU68_RS03560.
- 2 L-glutamate + NADP+ ⇌ 2-Oxoglutarate + L-glutamine + H+ + NADPH in the cytosol. L-Glutamate:NADP+ oxidoreductase (transaminating) (EC 1.4.1.13), encoded by unknown gene and (SMU68_RS03565 or SMU68_RS03570).
- L-glutamate + H2O + NADP+ ⇌ 2-Oxoglutarate + H+ + NADPH + Ammonium in the cytosol. glutamate dehydrogenase (NADP) (EC 1.4.1.4), encoded by SMU68_RS02085.

Genes: SMU68_RS03545, WP_002285429.1, SMU68_RS03560, SMU68_RS02085, SMU68_RS05980, WP_002271971.1, SMU68_RS03565, SMU68_RS03570, SMU68_RS08905, racE, I6L88_RS05240